AGORA2 Escherichia coli KTE220: Zeatin biosynthesis
Organism: Escherichia coli KTE220
3 reactions and 4 genes.

reaction | equation | compartment | EC | gene rule | PMID
2-Isopentenyl-diphosphate:ATP delta2-isopentenyltransferase | ATP + Dimethylallyl diphosphate + H+ <=> Isopentenyladenosine-5-triphosphate + Diphosphate | cytosol | - | A17E_RS08085 or WP_000764731.1 | -
O-Acetyl-L-serine acetate-lyase (adding N6-substituted adenine) | O-Acetyl-L-serine + trans-Zeatin <=> Acetate + H+ + Lupinate | cytosol | - | WP_001109213.1 or WP_001192278.1 | -
2-Isopentenyl-diphosphate:ADP delta2-isopentenyltransferase | ADP + Dimethylallyl diphosphate + H+ <=> Isopnetenyladenosine-5-diphosphate + Diphosphate | cytosol | - | WP_000764731.1 or A17E_RS08085 | -